iEaed (maureencarey/paradigm): Lipid & Cell Wall Metabolism
Organism: an organism or community that the file does not name
3 reactions.
The model file names no subsystems; reactions are grouped by the subsystem or pathway that their identifiers have in BiGG, VMH, KEGG or MetaCyc, so a group may be only a fragment of its pathway.

- 3-hydroxy-geranyl diphsophate + Isopentenyl diphosphate → 3-hydroxy-farnesyl diphosphate + Diphosphate in the cytoplasm. GRTT2, no gene assigned. MetaNetX MNXR100430.
- 3-hydroxy-farnesyl diphosphate + Isopentenyl diphosphate → 3-hydroxy-geranylgeranyl diphosphate + Diphosphate in the cytoplasm. FRTT2, no gene assigned. MetaNetX MNXR99651.
- N-Acetyl-D-glucosaminyl archaetidylinositol + H2O → Acetate + Glucosaminyl archaetidyl-myo-inositol in the cytoplasm. AGAID, no gene assigned. MetaNetX MNXR95525.